Pathway: Styrene degradation - Devosia sp. I507
KEGG pathway dei00643
Organism: Devosia sp. I507 (Prokaryotes > Bacteria > Alphaproteobacteria > Devosia)
The steps and any description are KEGG's general ones. This genome's genes are matched to them by orthology.
Class: Metabolism > Xenobiotics biodegradation and metabolism

## Reactions
* 4-Fumarylacetoacetate => Fumarate + Acetoacetate. Acetoacetate + Fumarate <=> 4-Fumarylacetoacetate + H2O (R01364, EC 3.7.1.2). Catalysed by fumarylacetoacetate (FAA) hydrolase: C4375_01060.
* 3-Vinylcatechol => 2-Hydroxy-6-oxoocta-2,4,7-trienoate. 3-Vinylcatechol + Oxygen <=> 2-Hydroxy-6-oxoocta-2,4,7-trienoate (R05404, EC 1.13.11.2). Catalysed by catechol 2,3-dioxygenase: C4375_05210.
